Ubiquinone and other terpenoid-quinone biosynthesis in Helicobacter pylori ELS37
Subsystem of 1055527.3 (emmamglass/PATHGENN), a genome-scale metabolic model of Helicobacter pylori ELS37. It holds 14 reactions and 12 genes.
The model file names no subsystems; reactions are grouped by the subsystem or pathway that their identifiers have in BiGG, VMH, KEGG or MetaCyc, so a group may be only a fragment of its pathway.
Identifiers like moc:BB934_00915 are KEGG genes, often of other species, which seem to stand in for this genome's matching genes.

1. RXN-2562 (rxn23800_c), EC 2.1.1.95
   S-Adenosyl-L-methionine + delta-Tocopherol => S-Adenosyl-homocysteine + beta-Tocopherol + H+  (cytosol)
   Genes: moc:BB934_00915

2. R08774 (rxn15783_c), EC 2.1.1.201
   2-Polyprenyl-6-methoxy-1,4-benzoquinone + S-Adenosyl-L-methionine <=> 2-Polyprenyl-3-methyl-6-methoxy-1,4-benzoquinone + S-Adenosyl-homocysteine + H+  (cytosol)
   Genes: csc:Csac_2481 or hpe:HPELS_07645

3. S-Adenosyl-L-Methione:Demethylmenaquinone Methyltransferase (rxn06831_c), EC 2.1.1.163
   2dmmq7 + S-Adenosyl-L-methionine <=> S-Adenosyl-homocysteine + H+ + mql7  (cytosol)
   Genes: csc:Csac_2481 or hpe:HPELS_07645

4. S-adenosyl-L-methione:demethylmenaquinol methyltransferase (rxn16584_c), EC 2.1.1.163
   Demethylmenaquinol + S-Adenosyl-L-methionine <=> S-Adenosyl-homocysteine + H+ + Menaquinol  (cytosol)
   Genes: csc:Csac_2481 or hpe:HPELS_07645

5. Nadh:Menaquinone Oxidoreductase (rxn11156_c), EC 1.6.5.2
   mql7 + NADH + H+ <=> Menaquinol + NAD  (cytosol)
   Genes: nfl:COO91_09406

6. S-adenosyl-L-methionine:gamma-tocopherol 5-O-methyltransferase (rxn27334_c), EC 2.1.1.95
   gamma-Tocopherol + S-Adenosyl-L-methionine => Vitamin E + S-Adenosyl-homocysteine + H+  (cytosol)
   Genes: moc:BB934_00915

7. 4-hydroxy-3-polyprenylbenzoate carboxy-lyase (rxn33766_c), EC 4.1.1.-
   2-Polyprenylphenol + CO2 <=> 4-Hydroxy-3-polyprenylbenzoate + H+  (cytosol)
   Genes: hpe:HPELS_07605 or hpe:HPELS_01405

8. Polyisopentenylpyrolinate:4-hydroxybenzoate nonaprenyltransferase (rxn11643_c), EC 2.5.1.-, 2.5.1.39
   Polyprenyl diphosphate + 4-Hydroxybenzoate <=> PPi + H+ + 4-Hydroxy-3-polyprenylbenzoate  (cytosol)
   Genes: hpe:HPELS_07055

9. Tyrosine Transaminase (rxn37937_c), EC 2.6.1.1, 2.6.1.5, 2.6.1.57
   L-Tyrosine + 2-Oxoglutarate <=> L-Glutamate + p-hydroxyphenylpyruvate  (cytosol)
   Genes: hpe:HPELS_03175 or mdv:C5Q96_00430

10. R08588 (rxn15754_c), EC 1.21.-.-
   Dehypoxanthine futalosine => Cyclic de-hypoxanthine futalosine + 2 H+  (cytosol)
   Genes: saf:SULAZ_1656 or hpe:HPELS_03255

11. rxn03397_c, EC 2.1.1.201
   2-Octaprenyl-6-methoxy-1,4-benzoquinone + S-Adenosyl-L-methionine => 2-Octaprenyl-3-methyl-6-methoxy-1,4-benzoquinone + S-Adenosyl-homocysteine + H+  (cytosol)
   Genes: csc:Csac_2481 or hpe:HPELS_07645

12. rxn04674 (rxn04674_c), EC 2.1.1.163
   Demethylphylloquinone + S-Adenosyl-L-methionine => Vitamin K1 + S-Adenosyl-homocysteine + H+  (cytosol)
   Genes: csc:Csac_2481 or hpe:HPELS_07645

13. 4-Hydroxybenzoyl-CoA hydrolase (rxn00965_c), EC 3.1.2.23
   4-Hydroxybenzoyl-CoA + H2O => CoA + H+ + 4-Hydroxybenzoate  (cytosol)
   Genes: ebh:BSEPE_1076

14. All-Trans-Octaprenyl-Diphosphate:4-Hydroxybenzoate 3-Octaprenyltransferase (rxn03893_c), EC 2.5.1.-, 2.5.1.39
   Farnesylfarnesylgeraniol + 4-Hydroxybenzoate => 3-Octaprenyl-4-hydroxybenzoate + PPi + H+  (cytosol)
   Genes: hpe:HPELS_07055